Stickland Reaction in an organism or community that the file does not name
Subsystem of JX_bin_31_pep (JianfengLiu1/Biohydrogen_GEMs_iMeta), a genome-scale metabolic model of an organism or community that the file does not name. It holds 3 reactions and 1 gene.
The model file names no subsystems; reactions are grouped by the subsystem or pathway that their identifiers have in BiGG, VMH, KEGG or MetaCyc, so a group may be only a fragment of its pathway.

- (S)-3-Methyl-2-oxopentanoate + CoA + 4 H+ + NAD+ -> CO2 + 2-methylbutanoyl-CoA + NADH in the cytosol. OIVD2E, no gene assigned.
- Glycine betaine + Phosphate + Reduced thioredoxin + H+ -> Acetyl phosphate + H2O + Trimethylamine + Oxidized thioredoxin in the cytosol. SR5, no gene assigned.
- 3-Methyl-2-oxobutanoate + CoA + Oxidized ferredoxin -> CO2 + Reduced ferredoxin + H+ + Isobutyryl-CoA in the cytosol. VOR2bE, encoded by JX_bin_31_GM000404.